One subsystem of AGORA2 Ureaplasma urealyticum serovar 7 str ATCC 27819, a genome-scale metabolic model of Ureaplasma urealyticum serovar 7 str ATCC 27819, version 2.01: 5 reactions.

- 2-Octaprenyl-6-methoxyphenol + 2 ATP + 3 H2O + NAD+ -> 2-Octaprenyl-6-methoxy-1,4-benzoquinol + 2 ADP + 3 H+ + NADH + 2 phosphate in the cytosol. 2-octaprenyl-6-methoxyphenol hydroxylase (anaerobic) (EC 1.14.13.-), no gene assigned.
- 2-Octaprenyl-6-methoxy-1,4-benzoquinol + S-Adenosyl-L-methionine -> 2-Octaprenyl-3-methyl-6-methoxy- 1,4-benzoquinol + S-Adenosyl-L-homocysteine + H+ in the cytosol. 2-Octaprenyl-6-methoxy-benzoquinol methylase (EC 2.1.1.201), no gene assigned.
- 2-Octaprenyl-3-methyl-6-methoxy- 1,4-benzoquinol + 2 ATP + 3 H2O + NAD+ -> 2-Octaprenyl-3-methyl-5-hydroxy-6-methoxy-1,4-benzoquinol + 2 ADP + 3 H+ + NADH + 2 phosphate in the cytosol. 2-Octaprenyl-3-methyl-6-methoxy-1,4-benzoquinol hydroxylase (anaerobic) (EC 1.14.13.-), no gene assigned.
- 2-Octaprenyl-3-methyl-5-hydroxy-6-methoxy-1,4-benzoquinol + S-Adenosyl-L-methionine -> S-Adenosyl-L-homocysteine + H+ + Ubiquinol-8 in the cytosol. 3-Dimethylubiquinonol 3-methyltransferase (EC 2.1.1.64), no gene assigned.
- 2-Octaprenylphenol + 2 ATP + 3 H2O + NAD+ -> 2-Octaprenyl-6-hydroxyphenol + 2 ADP + 3 H+ + NADH + 2 phosphate in the cytosol. 2-Octaprenylphenol hydroxylase (anaerobic), no gene assigned.

Subsystem: Ubiquinone and other terpenoid-quinone biosynthesis